Ascorbate and aldarate metabolism - Bacillus velezensis FZB42
KEGG pathway bay00053
Organism: Bacillus velezensis FZB42 (Prokaryotes > Bacteria > Bacilli > Bacillus)
The steps and any description are KEGG's general ones. This genome's genes are matched to them by orthology.
Class: Metabolism > Carbohydrate metabolism

[Reactions]
* UDP-glucose => UDP-glucuronate. UDP-glucose + H2O + 2 NAD+ <=> UDP-glucuronate + 2 NADH + 2 H+ (R00286, EC 1.1.1.22). Catalysed by UDPglucose 6-dehydrogenase: tuaD (RBAM_032730), ywqF (RBAM_033450).
* L-Ribulose 5-phosphate <=> D-Xylulose 5-phosphate (R05850, EC 5.1.3.4). Catalysed by L-ribulose-5-phosphate 4-epimerase: araD (RBAM_025840).
* D-Glucuronolactone <=> D-Glucarate. D-Glucuronolactone + NAD+ + 2 H2O <=> D-Glucarate + NADH + H+ (R02957, EC 1.2.1.3). Catalysed by aldehyde dehydrogenase (NAD+): RBAM_019060, RBAM_026600, RBAM_036890.
* 2,5-Dioxopentanoate <=> 2-Oxoglutarate. 2,5-Dioxopentanoate + NADP+ + H2O <=> 2-Oxoglutarate + NADPH + H+ (R00264, EC 1.2.1.3). Catalysed by aldehyde dehydrogenase (NAD+): RBAM_019060, RBAM_026600, RBAM_036890.

[Compounds on the reference map, across all species]
Pyruvate; 2-Oxoglutarate; UDP-glucose; Ascorbate; GDP-mannose; myo-Inositol; UDP-glucuronate; D-Glucuronate; D-Xylulose 5-phosphate; L-Arabinose; D-Galacturonate; 2,5-Dioxopentanoate; L-Arabinonate; 3-Dehydro-L-gulonate; 5-Dehydro-4-deoxy-D-glucarate; 2-Dehydro-3-deoxy-L-arabinonate; L-Gulonate; D-Glucarate; D-Galactarate; L-Gulono-1,4-lactone; Monodehydroascorbate; L-Ribulose 5-phosphate; L-Arabinono-1,4-lactone; L-Galactono-1,4-lactone; 2-Hydroxy-3-oxopropanoate; Threonate; L-Galactose; GDP-L-galactose; D-Glucuronolactone; 3-Dehydro-L-threonate; L-xylo-Hexulonolactone; L-Xylulose 5-phosphate; 2-Dehydro-3-deoxy-D-glucarate; (4R,5S)-4,5,6-Trihydroxy-2,3-dioxohexanoate; D-Glucuronate 1-phosphate; L-Xylonate; L-Lyxonate; Dehydroascorbate; 3-Dehydro-L-gulonate 6-phosphate; L-Gulose; L-Gulose 1-phosphate; GDP-L-gulose; beta-L-Galactose 1-phosphate; L-Galactonate; L-Ascorbate 6-phosphate; D-Galactaro-1,5-lactone; D-Galactaro-1,4-lactone
